# Sulfur relay system - Mycoplasmoides gallisepticum F
KEGG pathway mgf04122
Organism: Mycoplasmoides gallisepticum F (Prokaryotes > Bacteria > Mycoplasmatota > Mycoplasmoides)
Derived from the reference map by orthology, which does not show that the pathway is active here.
Class: Genetic Information Processing > Folding, sorting and degradation

Genes
- MGF_0881: Trifunctional protein RibF/TrmU (FAD synthetase, Riboflavin kinase, tRNA-specific 2-thiouridylase) [K00566; EC 2.8.1.13]
- thiI (MGF_2460): Thiamine biosynthesis protein ThiI [K03151; EC 2.8.1.4]
